AGORA2 Streptococcus sanguinis SK408: Transport, extracellular
Organism: Streptococcus sanguinis SK408
139 reactions and 118 genes.

1. 4-aminobenzoic acid transport via proton symport (4ABZt2)
   4-Aminobenzoate [extracellular space] + proton [extracellular space] → 4-Aminobenzoate [cytosol] + proton [cytosol]

2. Acetaldehyde Reversible Transport (ACALDt)
   Acetaldehyde [extracellular space] ⇌ Acetaldehyde [cytosol]

3. N-acetylglucosamine transport via proton symport irreversible (ACGAMt2)
   N-acetyl-D-glucosamine [extracellular space] + proton [extracellular space] → N-acetyl-D-glucosamine [cytosol] + proton [cytosol]

4. N-Acetyl-D-glucosamine transport via PEP:Pyr PTS (ACGApts), EC 2.7.1.69
   N-acetyl-D-glucosamine [extracellular space] + Phosphoenolpyruvate [cytosol] → N-acetyl-D-glucosamine 6-phosphate(2-) [cytosol] + Pyruvate [cytosol]
   Genes: HMPREF9391_RS06270 and unknown genes

5. N-acetylneuraminic acid uptake via ABC transporter (ACNAMabc)
   N-acetylneuraminate [extracellular space] + ATP [cytosol] + Water [cytosol] → N-acetylneuraminate [cytosol] + ADP [cytosol] + proton [cytosol] + hydrogenphosphate [cytosol]

6. acetate transporter (ACtr)
   Acetate [extracellular space] ⇌ Acetate [cytosol]

7. adenine transport in via proton symport (ADEt2)
   Adenine [extracellular space] + proton [extracellular space] → Adenine [cytosol] + proton [cytosol]

8. Adenosylcobalamin transport via ABC system (ADOCBLabc)
   Adenosylcobalamin [extracellular space] + ATP [cytosol] + Water [cytosol] → Adenosylcobalamin [cytosol] + ADP [cytosol] + proton [cytosol] + hydrogenphosphate [cytosol]
   Genes: 888818.3.220_55.peg or 888818.3.221_54.peg or 888818.3.222_56.peg

9. L-alanyl-L-aspartate transport via ABC system (ALAASPabc)
   L-alanyl-L-aspartate [extracellular space] + ATP [cytosol] + Water [cytosol] → ADP [cytosol] + L-alanyl-L-aspartate [cytosol] + proton [cytosol] + hydrogenphosphate [cytosol]
   Genes: (HMPREF9391_RS11710 or HMPREF9391_RS05065) or (HMPREF9391_RS05100 or HMPREF9391_RS04760) or (HMPREF9391_RS05105 or HMPREF9391_RS04765) or (HMPREF9391_RS04750 or HMPREF9391_RS04745 or HMPREF9391_RS07650 or HMPREF9391_RS04740 or HMPREF9391_RS05060)

10. L-alanyl-L-glutamine transport via ABC system (ALAGLNabc)
   L-alanyl-L-glutamine [extracellular space] + ATP [cytosol] + Water [cytosol] → ADP [cytosol] + L-alanyl-L-glutamine [cytosol] + proton [cytosol] + hydrogenphosphate [cytosol]
   Genes: (HMPREF9391_RS11710 or HMPREF9391_RS05065) or (HMPREF9391_RS05100 or HMPREF9391_RS04760) or (HMPREF9391_RS04765 or HMPREF9391_RS05105) or (HMPREF9391_RS04750 or HMPREF9391_RS04745 or HMPREF9391_RS07650 or HMPREF9391_RS04740 or HMPREF9391_RS05060)

11. L-alanyl-L-glutamate transport via ABC system (ALAGLUabc)
   L-alanyl-L-glutamate [extracellular space] + ATP [cytosol] + Water [cytosol] → ADP [cytosol] + L-alanyl-L-glutamate [cytosol] + proton [cytosol] + hydrogenphosphate [cytosol]
   Genes: (HMPREF9391_RS05065 or HMPREF9391_RS11710) or (HMPREF9391_RS04760 or HMPREF9391_RS05100) or (HMPREF9391_RS05105 or HMPREF9391_RS04765) or (HMPREF9391_RS04745 or HMPREF9391_RS04750 or HMPREF9391_RS07650 or HMPREF9391_RS05060 or HMPREF9391_RS04740)

12. L-alanylglycine transport via ABC system (ALAGLYabc)
   L-alanylglycine [extracellular space] + ATP [cytosol] + Water [cytosol] → ADP [cytosol] + L-alanylglycine [cytosol] + proton [cytosol] + hydrogenphosphate [cytosol]
   Genes: (HMPREF9391_RS05065 or HMPREF9391_RS11710) or (HMPREF9391_RS05100 or HMPREF9391_RS04760) or (HMPREF9391_RS04765 or HMPREF9391_RS05105) or (HMPREF9391_RS05060 or HMPREF9391_RS04740 or HMPREF9391_RS04745 or HMPREF9391_RS04750 or HMPREF9391_RS07650)

13. L-alanyl-L-histidine transport via ABC system (ALAHISabc)
   L-alanyl-L-histidine [extracellular space] + ATP [cytosol] + Water [cytosol] → ADP [cytosol] + L-alanyl-L-histidine [cytosol] + proton [cytosol] + hydrogenphosphate [cytosol]
   Genes: (HMPREF9391_RS11710 or HMPREF9391_RS05065) or (HMPREF9391_RS04760 or HMPREF9391_RS05100) or (HMPREF9391_RS05105 or HMPREF9391_RS04765) or (HMPREF9391_RS04750 or HMPREF9391_RS04745 or HMPREF9391_RS07650 or HMPREF9391_RS04740 or HMPREF9391_RS05060)

14. L-alanyl-L-leucine transport via ABC system (ALALEUabc)
   L-alanyl-L-leucine [extracellular space] + ATP [cytosol] + Water [cytosol] → ADP [cytosol] + L-alanyl-L-leucine [cytosol] + proton [cytosol] + hydrogenphosphate [cytosol]
   Genes: (HMPREF9391_RS05065 or HMPREF9391_RS11710) or (HMPREF9391_RS05100 or HMPREF9391_RS04760) or (HMPREF9391_RS05105 or HMPREF9391_RS04765) or (HMPREF9391_RS04750 or HMPREF9391_RS04745 or HMPREF9391_RS07650 or HMPREF9391_RS04740 or HMPREF9391_RS05060)

15. L-alanyl-L-threonine transport via ABC system (ALATHRabc)
   L-alanyl-L-threonine [extracellular space] + ATP [cytosol] + Water [cytosol] → ADP [cytosol] + L-alanyl-L-threonine [cytosol] + proton [cytosol] + hydrogenphosphate [cytosol]
   Genes: (HMPREF9391_RS11710 or HMPREF9391_RS05065) or (HMPREF9391_RS05100 or HMPREF9391_RS04760) or (HMPREF9391_RS05105 or HMPREF9391_RS04765) or (HMPREF9391_RS04740 or HMPREF9391_RS05060 or HMPREF9391_RS07650 or HMPREF9391_RS04750 or HMPREF9391_RS04745)

16. L-Alanine Reversible Transport via Proton Symport (ALAt2r)
   L-alanine [extracellular space] + proton [extracellular space] ⇌ L-alanine [cytosol] + proton [cytosol]

17. arbutin transport via PEP:Pyr PTS (ARBTpts)
   Arbutin [extracellular space] + Phosphoenolpyruvate [cytosol] → Arbutin 6-phosphate [cytosol] + Pyruvate [cytosol]
   Genes: HMPREF9391_RS01315 and HMPREF9391_RS01315 and HMPREF9391_RS06270 and HMPREF9391_RS01315 and unknown gene

18. L-arabinose transport via ABC system (ARBabc), EC 3.6.3.17
   L-arabinose [extracellular space] + ATP [cytosol] + Water [cytosol] → ADP [cytosol] + L-arabinose [cytosol] + proton [cytosol] + hydrogenphosphate [cytosol]
   Genes: HMPREF9391_RS00170

19. L arginine transport in via proton symport (ARGt2)
   L-arginine [extracellular space] + proton [extracellular space] → L-arginine [cytosol] + proton [cytosol]

20. Y+Lat2 Utilized Transport (r1667)
   L-arginine [extracellular space] + Ornithine [cytosol] ⇌ L-arginine [cytosol] + Ornithine [extracellular space]
   Genes: 888818.3.1103.peg

21. L-aspartate reversible transport via proton symport (ASPt2r)
   L-aspartate [extracellular space] + proton [extracellular space] ⇌ L-aspartate [cytosol] + proton [cytosol]

22. Biotin transport via ABC system (BTNabc)
   ATP [cytosol] + Biotin [extracellular space] + Water [cytosol] → ADP [cytosol] + Biotin [cytosol] + proton [cytosol] + hydrogenphosphate [cytosol]
   Genes: 888818.3.263_16.peg

23. Calcium transport via proton antiport, irreversible (CAt4i)
   calcium(2+) [extracellular space] + proton [cytosol] → calcium(2+) [cytosol] + proton [extracellular space]

24. Cob(1)alamin transport via ABC system (CBL1abc), EC 3.6.3.33
   ATP [cytosol] + Cob(I)alamin [extracellular space] + Water [cytosol] → ADP [cytosol] + Cob(I)alamin [cytosol] + proton [cytosol] + hydrogenphosphate [cytosol]
   Genes: unknown gene and HMPREF9391_RS10380 and HMPREF9391_RS10370 and HMPREF9391_RS10375

25. Cob(II)alamin transport via ABC system (CBL2abc)
   ATP [cytosol] + Cob(II)alamin [extracellular space] + Water [cytosol] → ADP [cytosol] + Cob(II)alamin [cytosol] + proton [cytosol] + hydrogenphosphate [cytosol]
   Genes: HMPREF9391_RS10375 and HMPREF9391_RS10380 and HMPREF9391_RS10370

26. cadmium transport out via ABC system (CD2abc1), EC 3.6.3.3, 3.6.3.46
   ATP [cytosol] + Cadmium [cytosol] + Water [cytosol] → ADP [cytosol] + Cadmium [extracellular space] + proton [cytosol] + hydrogenphosphate [cytosol]
   Genes: HMPREF9391_RS01370 or HMPREF9391_RS04340

27. cadmium transport out via antiport, reversible (CD2t6r)
   Cadmium [cytosol] + proton [extracellular space] + potassium [extracellular space] ⇌ Cadmium [extracellular space] + proton [cytosol] + potassium [cytosol]
   Genes: HMPREF9391_RS02460

28. potassium transport via uniport reversible (facilitated diffusion) (Kt1r)
   potassium [extracellular space] ⇌ potassium [cytosol]

29. potassium proton antiporter irreversible (Kt3)
   proton [extracellular space] + potassium [cytosol] → proton [cytosol] + potassium [extracellular space]
   Genes: HMPREF9391_RS11170 or HMPREF9391_RS11165

30. Zinc transport out via antiport (ZN2t4)
   proton [extracellular space] + potassium [extracellular space] + Zinc [cytosol] ⇌ proton [cytosol] + potassium [cytosol] + Zinc [extracellular space]
   Genes: HMPREF9391_RS02460

31. zinc transport via ABC system (ZNabc), EC 3.6.3.5
   ATP [cytosol] + Water [cytosol] + Zinc [extracellular space] → ADP [cytosol] + proton [cytosol] + hydrogenphosphate [cytosol] + Zinc [cytosol]
   Genes: (HMPREF9391_RS10775 or HMPREF9391_RS00120) and unknown gene and HMPREF9391_RS00125

32. cellobiose transport via PEPPyr PTS (CELBpts)
   cellobiose [extracellular space] + Phosphoenolpyruvate [cytosol] → 6-Phospho-beta-D-glucosyl-(1,4)-D-glucose [cytosol] + Pyruvate [cytosol]
   Genes: ((HMPREF9391_RS00810 or HMPREF9391_RS00865) and (HMPREF9391_RS00815 or HMPREF9391_RS00875)) or (HMPREF9391_RS00805 or HMPREF9391_RS00870)

33. L-cysteinylglycine transport via ABC system (CGLYabc)
   ATP [cytosol] + L-cysteinylglycine [extracellular space] + Water [cytosol] → ADP [cytosol] + L-cysteinylglycine [cytosol] + proton [cytosol] + hydrogenphosphate [cytosol]
   Genes: (HMPREF9391_RS11710 or HMPREF9391_RS05065) or (HMPREF9391_RS04760 or HMPREF9391_RS05100) or (HMPREF9391_RS05105 or HMPREF9391_RS04765) or (HMPREF9391_RS04745 or HMPREF9391_RS04750 or HMPREF9391_RS07650 or HMPREF9391_RS05060 or HMPREF9391_RS04740)

34. CO2 Transporter via Diffusion (CO2t)
   Carbon dioxide [extracellular space] ⇌ Carbon dioxide [cytosol]

35. cobalt transport in/out via permease (no H+) (COBALTt5)
   Co2+ [cytosol] ⇌ Co2+ [extracellular space]
   Genes: HMPREF9391_RS05980 or HMPREF9391_RS01620

36. L-cysteine transport via ABC system (CYSabc), EC 3.6.3.21
   ATP [cytosol] + L-cysteine [extracellular space] + Water [cytosol] → ADP [cytosol] + L-cysteine [cytosol] + proton [cytosol] + hydrogenphosphate [cytosol]
   Genes: 888818.3.513_19.peg

37. M-diaminopimelic acid ABC transport (DAPabc)
   meso-2,6-Diaminoheptanedioate [extracellular space] + ATP [cytosol] + Water [cytosol] → meso-2,6-Diaminoheptanedioate [cytosol] + ADP [cytosol] + proton [cytosol] + hydrogenphosphate [cytosol]

38. Gemcitabine (2,2-difluorodeoxycytidine) Purine nucleoside ABC transporter (DFDCYTDabc)
   ATP [cytosol] + Gemcitabine [extracellular space] + Water [cytosol] → ADP [cytosol] + Gemcitabine [cytosol] + proton [cytosol] + hydrogenphosphate [cytosol]
   Genes: 888818.3.809_25.peg or 888818.3.810_24.peg or 888818.3.811_23.peg or 888818.3.812_22.peg

39. 2,2-Difluorodeoxyuridine export (DFDURIte)
   2,2-Difluorodeoxyuridine [cytosol] → 2,2-Difluorodeoxyuridine [extracellular space]
   Genes: 888818.3.809_25.peg or 888818.3.810_24.peg or 888818.3.811_23.peg or 888818.3.812_22.peg

40. Ethanolamine transport in via proton symport (ETHAt2)
   Ethanolamine [extracellular space] + proton [extracellular space] → Ethanolamine [cytosol] + proton [cytosol]
   Genes: HMPREF9391_RS05260

41. ethanol reversible transport via proton symport (ETOHt2r)
   Ethanol [extracellular space] + proton [extracellular space] ⇌ Ethanol [cytosol] + proton [cytosol]

42. iron (III) transport via ABC system (FE3abc), EC 3.6.3.30
   ATP [cytosol] + Fe3+ [extracellular space] + Water [cytosol] → ADP [cytosol] + Fe3+ [cytosol] + proton [cytosol] + hydrogenphosphate [cytosol]

43. iron III transport (FE3t4)
   Fe3+ [extracellular space] → Fe3+ [cytosol]
   Genes: HMPREF9391_RS08260 and HMPREF9391_RS08255

44. formate transport via diffusion (FORt)
   Formate [extracellular space] ⇌ Formate [cytosol]

45. D-fructose transport via PEP:Pyr PTS (FRUpts)
   D-Fructose [extracellular space] + Phosphoenolpyruvate [cytosol] → D-Fructose 1-phosphate [cytosol] + Pyruvate [cytosol]
   Genes: HMPREF9391_RS06270 and unknown gene and HMPREF9391_RS07730 and HMPREF9391_RS07730 and HMPREF9391_RS07730

46. Galactitol transport via PEP:Pyr PTS (GALTpts)
   galactitol [extracellular space] + Phosphoenolpyruvate [cytosol] → Galactitol 1-phosphate [cytosol] + Pyruvate [cytosol]
   Genes: unknown genes and HMPREF9391_RS06270 and unknown gene

47. D-galactose transport via ABC system (GALabc), EC 3.6.3.17
   ATP [cytosol] + D-Galactose [extracellular space] + Water [cytosol] → ADP [cytosol] + D-Galactose [cytosol] + proton [cytosol] + hydrogenphosphate [cytosol]

48. Galactose Transport (Uniport) (GALt1r)
   D-Galactose [extracellular space] ⇌ D-Galactose [cytosol]

49. D-glucosamine transport via PEP:Pyr PTS (GAMpts)
   D-Glucosamine [extracellular space] + Phosphoenolpyruvate [cytosol] → D-Glucosamine 6-phosphate [cytosol] + Pyruvate [cytosol]
   Genes: unknown gene and HMPREF9391_RS06270

50. D-glucose transport via ABC system (GLCabc), EC 3.6.3.17
   ATP [cytosol] + D-glucose [extracellular space] + Water [cytosol] → ADP [cytosol] + D-glucose [cytosol] + proton [cytosol] + hydrogenphosphate [cytosol]
   Genes: HMPREF9391_RS00170

51. D-glucose transport via PEP:Pyr PTS (GLCpts)
   D-glucose [extracellular space] + Phosphoenolpyruvate [cytosol] → D-Glucose 6-phosphate [cytosol] + Pyruvate [cytosol]
   Genes: (unknown gene and HMPREF9391_RS06270 and unknown genes or (HMPREF9391_RS11330 and HMPREF9391_RS11330)

52. L-glutamine transport via ABC system (GLNabc), EC 3.6.3.21
   ATP [cytosol] + L-glutamine [extracellular space] + Water [cytosol] → ADP [cytosol] + L-glutamine [cytosol] + proton [cytosol] + hydrogenphosphate [cytosol]
   Genes: 888818.3.442_24.peg

53. L-glutamate transport via proton symport, reversible (GLUt2r)
   L-glutamate [extracellular space] + proton [extracellular space] ⇌ L-glutamate [cytosol] + proton [cytosol]

54. Glycyl-L-asparagine transport via ABC system (GLYASNabc)
   ATP [cytosol] + Glycyl-L-asparagine [extracellular space] + Water [cytosol] → ADP [cytosol] + Glycyl-L-asparagine [cytosol] + proton [cytosol] + hydrogenphosphate [cytosol]
   Genes: (HMPREF9391_RS05065 or HMPREF9391_RS11710) or (HMPREF9391_RS04760 or HMPREF9391_RS05100) or (HMPREF9391_RS05105 or HMPREF9391_RS04765) or (HMPREF9391_RS04745 or HMPREF9391_RS04750 or HMPREF9391_RS07650 or HMPREF9391_RS05060 or HMPREF9391_RS04740)

55. Glycyl-L-aspartate transport via ABC system (GLYASPabc)
   ATP [cytosol] + Glycyl-L-aspartate [extracellular space] + Water [cytosol] → ADP [cytosol] + Glycyl-L-aspartate [cytosol] + proton [cytosol] + hydrogenphosphate [cytosol]
   Genes: (HMPREF9391_RS11710 or HMPREF9391_RS05065) or (HMPREF9391_RS04760 or HMPREF9391_RS05100) or (HMPREF9391_RS04765 or HMPREF9391_RS05105) or (HMPREF9391_RS05060 or HMPREF9391_RS04740 or HMPREF9391_RS04745 or HMPREF9391_RS04750 or HMPREF9391_RS07650)

56. Glycine betaine transport via ABC system (GLYBabc)
   ATP [cytosol] + glycine betaine [extracellular space] + Water [cytosol] → ADP [cytosol] + glycine betaine [cytosol] + proton [cytosol] + hydrogenphosphate [cytosol]
   Genes: (HMPREF9391_RS01340 or HMPREF9391_RS07300) or HMPREF9391_RS07305

57. Gly-Cys ABC transporter (GLYCYSabc)
   ATP [cytosol] + Gly-Cys [extracellular space] + Water [cytosol] → ADP [cytosol] + Gly-Cys [cytosol] + proton [cytosol] + hydrogenphosphate [cytosol]
   Genes: (HMPREF9391_RS05065 or HMPREF9391_RS11710) or (HMPREF9391_RS05100 or HMPREF9391_RS04760) or (HMPREF9391_RS05105 or HMPREF9391_RS04765) or (HMPREF9391_RS07650 or HMPREF9391_RS04745 or HMPREF9391_RS04750 or HMPREF9391_RS05060 or HMPREF9391_RS04740)

58. Glycerol Transport via Channel (GLYCt)
   Glycerol [cytosol] ⇌ Glycerol [extracellular space]
   Genes: HMPREF9391_RS11405

59. Glycyl-L-glutamine transport via ABC system (GLYGLNabc)
   ATP [cytosol] + Glycyl-L-glutamine [extracellular space] + Water [cytosol] → ADP [cytosol] + Glycyl-L-glutamine [cytosol] + proton [cytosol] + hydrogenphosphate [cytosol]
   Genes: (HMPREF9391_RS11710 or HMPREF9391_RS05065) or (HMPREF9391_RS05100 or HMPREF9391_RS04760) or (HMPREF9391_RS04765 or HMPREF9391_RS05105) or (HMPREF9391_RS04740 or HMPREF9391_RS05060 or HMPREF9391_RS04750 or HMPREF9391_RS04745 or HMPREF9391_RS07650)

60. Glycyl-L-glutamate transport via ABC system (GLYGLUabc)
   ATP [cytosol] + Glycyl-L-glutamate [extracellular space] + Water [cytosol] → ADP [cytosol] + Glycyl-L-glutamate [cytosol] + proton [cytosol] + hydrogenphosphate [cytosol]
   Genes: (HMPREF9391_RS11710 or HMPREF9391_RS05065) or (HMPREF9391_RS05100 or HMPREF9391_RS04760) or (HMPREF9391_RS04765 or HMPREF9391_RS05105) or (HMPREF9391_RS07650 or HMPREF9391_RS04745 or HMPREF9391_RS04750 or HMPREF9391_RS05060 or HMPREF9391_RS04740)

61. Transport of Glycylleucine by the Apical Pept1 Amino Acid Transporters (GLYLEUPEPT1tc)
   Glycylleucine [extracellular space] + proton [extracellular space] → Glycylleucine [cytosol] + proton [cytosol]
   Genes: (HMPREF9391_RS05065 or HMPREF9391_RS11710) or (HMPREF9391_RS05100 or HMPREF9391_RS04760) or (HMPREF9391_RS04765 or HMPREF9391_RS05105) or (HMPREF9391_RS04740 or HMPREF9391_RS05060 or HMPREF9391_RS07650 or HMPREF9391_RS04750 or HMPREF9391_RS04745)

62. Glycyl-L-methionine transport via ABC system (GLYMETabc)
   ATP [cytosol] + Glycyl-L-methionine [extracellular space] + Water [cytosol] → ADP [cytosol] + Glycyl-L-methionine [cytosol] + proton [cytosol] + hydrogenphosphate [cytosol]
   Genes: (HMPREF9391_RS05065 or HMPREF9391_RS11710) or (HMPREF9391_RS04760 or HMPREF9391_RS05100) or (HMPREF9391_RS05105 or HMPREF9391_RS04765) or (HMPREF9391_RS04740 or HMPREF9391_RS05060 or HMPREF9391_RS07650 or HMPREF9391_RS04750 or HMPREF9391_RS04745)

63. Glycyl-L-phenylalanine transport via ABC system (GLYPHEabc)
   ATP [cytosol] + Glycylphenylalanine [extracellular space] + Water [cytosol] → ADP [cytosol] + Glycylphenylalanine [cytosol] + proton [cytosol] + hydrogenphosphate [cytosol]
   Genes: (HMPREF9391_RS11710 or HMPREF9391_RS05065) or (HMPREF9391_RS05100 or HMPREF9391_RS04760) or (HMPREF9391_RS05105 or HMPREF9391_RS04765) or (HMPREF9391_RS04750 or HMPREF9391_RS04745 or HMPREF9391_RS07650 or HMPREF9391_RS04740 or HMPREF9391_RS05060)

64. Glycyl-L-proline transport via ABC system (GLYPROabc)
   ATP [cytosol] + Glycylproline [extracellular space] + Water [cytosol] → ADP [cytosol] + Glycylproline [cytosol] + proton [cytosol] + hydrogenphosphate [cytosol]
   Genes: (HMPREF9391_RS05065 or HMPREF9391_RS11710) or (HMPREF9391_RS04760 or HMPREF9391_RS05100) or (HMPREF9391_RS04765 or HMPREF9391_RS05105) or (HMPREF9391_RS05060 or HMPREF9391_RS04740 or HMPREF9391_RS04745 or HMPREF9391_RS04750 or HMPREF9391_RS07650)

65. Glycyl-L-tyrosine transport via ABC system (GLYTYRabc)
   ATP [cytosol] + Glycyl-L-tyrosine [extracellular space] + Water [cytosol] → ADP [cytosol] + Glycyl-L-tyrosine [cytosol] + proton [cytosol] + hydrogenphosphate [cytosol]
   Genes: (HMPREF9391_RS11710 or HMPREF9391_RS05065) or (HMPREF9391_RS05100 or HMPREF9391_RS04760) or (HMPREF9391_RS05105 or HMPREF9391_RS04765) or (HMPREF9391_RS05060 or HMPREF9391_RS04740 or HMPREF9391_RS04745 or HMPREF9391_RS04750 or HMPREF9391_RS07650)

66. guanine transport in via proton symport (GUAt2)
   Guanine [extracellular space] + proton [extracellular space] → Guanine [cytosol] + proton [cytosol]

67. Hydrogen Peroxide Transport via Diffusion (H2O2t)
   Hydrogen peroxide [extracellular space] ⇌ Hydrogen peroxide [cytosol]

68. H2O Transport via Diffusion (H2Ot)
   Water [extracellular space] ⇌ Water [cytosol]

69. Heme transport via ABC system (HEMEti), EC 3.6.3.41
   ATP [cytosol] + Water [cytosol] + Protoheme [extracellular space] → ADP [cytosol] + proton [cytosol] + Protoheme [cytosol] + hydrogenphosphate [cytosol]

70. Mercury (Hg+2) ABC transporter (HG2abc)
   ATP [cytosol] + Water [cytosol] + Hg2+ [cytosol] → ADP [cytosol] + proton [cytosol] + Hg2+ [extracellular space] + hydrogenphosphate [cytosol]
   Genes: HMPREF9391_RS04340 or HMPREF9391_RS01370

71. L-histidine reversible transport via proton symport (HISt2r)
   proton [extracellular space] + L-histidine [extracellular space] ⇌ proton [cytosol] + L-histidine [cytosol]

72. L-isoleucine transport via ABC system (ILEabc)
   ATP [cytosol] + Water [cytosol] + L-isoleucine [extracellular space] → ADP [cytosol] + proton [cytosol] + L-isoleucine [cytosol] + hydrogenphosphate [cytosol]
   Genes: 888818.3.94_22.peg or 888818.3.95_23.peg or 888818.3.96_26.peg or 888818.3.97_25.peg or 888818.3.98_24.peg

73. L-isoleucine reversible transport via proton symport (ILEt2r)
   proton [extracellular space] + L-isoleucine [extracellular space] ⇌ proton [cytosol] + L-isoleucine [cytosol]
   Genes: HMPREF9391_RS08185

74. Transport of L-Isoleucine  via Sodium Symport (ILEt4)
   L-isoleucine [extracellular space] + Sodium [extracellular space] → L-isoleucine [cytosol] + Sodium [cytosol]
   Genes: 888818.3.672_27.peg

75. Lactulose transport via proton symport (LACTLt)
   proton [extracellular space] + Lactulose [extracellular space] ⇌ proton [cytosol] + Lactulose [cytosol]

76. Lactose transport via PEP:Pyr PTS (LACpts), EC 2.8.3.1
   Lactose [extracellular space] + Phosphoenolpyruvate [cytosol] → Lactose 6-phosphate [cytosol] + Pyruvate [cytosol]
   Genes: HMPREF9391_RS10840 or HMPREF9391_RS10845 or HMPREF9391_RS10840

77. L-leucine transport via ABC system (LEUabc)
   ATP [cytosol] + Water [cytosol] + L-leucine [extracellular space] → ADP [cytosol] + proton [cytosol] + L-leucine [cytosol] + hydrogenphosphate [cytosol]
   Genes: 888818.3.94_22.peg or 888818.3.95_23.peg or 888818.3.96_26.peg or 888818.3.97_25.peg or 888818.3.98_24.peg

78. L-leucine reversible transport via proton symport (LEUt2r)
   proton [extracellular space] + L-leucine [extracellular space] ⇌ proton [cytosol] + L-leucine [cytosol]
   Genes: HMPREF9391_RS08185

79. Transport of L-Leucine via Sodium Symport (LEUt4)
   L-leucine [extracellular space] + Sodium [extracellular space] → L-leucine [cytosol] + Sodium [cytosol]
   Genes: 888818.3.672_27.peg

80. L-lysine reversible transport via proton symport (LYSt2r)
   proton [extracellular space] + L-lysine [extracellular space] ⇌ proton [cytosol] + L-lysine [cytosol]
   Genes: 888818.3.1812_25.peg

81. L-Lactate Reversible Transport via Proton Symport (L_LACt2r)
   proton [extracellular space] + L-lactate [extracellular space] ⇌ proton [cytosol] + L-lactate [cytosol]

82. maltohexaose transport via ABC system (MALTHXabc)
   ATP [cytosol] + Water [cytosol] + Maltohexaose [extracellular space] → ADP [cytosol] + proton [cytosol] + Maltohexaose [cytosol] + hydrogenphosphate [cytosol]
   Genes: HMPREF9391_RS08960 or HMPREF9391_RS08965 or HMPREF9391_RS08955

83. Maltotriose transport via ABC system (MALTTRabc), EC 3.6.3
   ATP [cytosol] + Water [cytosol] + maltotriose [extracellular space] → ADP [cytosol] + proton [cytosol] + maltotriose [cytosol] + hydrogenphosphate [cytosol]
   Genes: HMPREF9391_RS08960 and unknown gene and HMPREF9391_RS08965 and HMPREF9391_RS08955

84. maltose transport via ABC system (MALTabc), EC 3.6.3.19
   ATP [cytosol] + Water [cytosol] + Maltose [extracellular space] → ADP [cytosol] + proton [cytosol] + Maltose [cytosol] + hydrogenphosphate [cytosol]
   Genes: HMPREF9391_RS00170 or (HMPREF9391_RS08960 and HMPREF9391_RS08955 and HMPREF9391_RS08965)

85. maltose transport via PEP:Pyr PTS (MALTpts)
   Maltose [extracellular space] + Phosphoenolpyruvate [cytosol] → Maltose 6-phosphate [cytosol] + Pyruvate [cytosol]
   Genes: unknown gene and HMPREF9391_RS06270 and HMPREF9391_RS11330 and HMPREF9391_RS11330

86. mannotriose transport via ABC transporter (MANTRabc)
   ATP [cytosol] + Water [cytosol] + mannotriose (beta-1,4) [extracellular space] → ADP [cytosol] + proton [cytosol] + mannotriose (beta-1,4) [cytosol] + hydrogenphosphate [cytosol]

87. mannose transport via ABC transporter (MANabc)
   ATP [cytosol] + Water [cytosol] + D-Mannose [extracellular space] → ADP [cytosol] + proton [cytosol] + D-Mannose [cytosol] + hydrogenphosphate [cytosol]

88. D-mannose transport via PEP:Pyr PTS (MANpts)
   D-Mannose [extracellular space] + Phosphoenolpyruvate [cytosol] → D-Mannose 6-phosphate [cytosol] + Pyruvate [cytosol]
   Genes: HMPREF9391_RS01675 or (HMPREF9391_RS01685 and HMPREF9391_RS01680 and HMPREF9391_RS06270 and HMPREF9391_RS01685 and unknown gene)

89. L-methionyl-L-alanine transport via ABC system (METALAabc)
   ATP [cytosol] + Water [cytosol] + L-methionyl-L-alanine [extracellular space] → ADP [cytosol] + proton [cytosol] + L-methionyl-L-alanine [cytosol] + hydrogenphosphate [cytosol]
   Genes: (HMPREF9391_RS11710 or HMPREF9391_RS05065) or (HMPREF9391_RS04760 or HMPREF9391_RS05100) or (HMPREF9391_RS05105 or HMPREF9391_RS04765) or (HMPREF9391_RS07650 or HMPREF9391_RS04745 or HMPREF9391_RS04750 or HMPREF9391_RS05060 or HMPREF9391_RS04740)

90. D-methionine transport via ABC system (METDabc)
   ATP [cytosol] + Water [cytosol] + D-Methionine [extracellular space] → ADP [cytosol] + proton [cytosol] + D-Methionine [cytosol] + hydrogenphosphate [cytosol]
   Genes: HMPREF9391_RS01295 and unknown gene and HMPREF9391_RS01305

91. L-methionine S-oxide transport via ABC system (METSOX1abc)
   ATP [cytosol] + Water [cytosol] + L-Methionine Sulfoxide [extracellular space] → ADP [cytosol] + proton [cytosol] + L-Methionine Sulfoxide [cytosol] + hydrogenphosphate [cytosol]
   Genes: unknown gene and HMPREF9391_RS01295 and HMPREF9391_RS01305

92. L-methionine R-oxide transport via ABC system (METSOX2abc)
   ATP [cytosol] + Water [cytosol] + L-methionine-R-sulfoxide [extracellular space] → ADP [cytosol] + proton [cytosol] + L-methionine-R-sulfoxide [cytosol] + hydrogenphosphate [cytosol]
   Genes: unknown gene and HMPREF9391_RS01295 and HMPREF9391_RS01305

93. L-methionine transport via ABC system (METabc)
   ATP [cytosol] + Water [cytosol] + L-methionine [extracellular space] → ADP [cytosol] + proton [cytosol] + L-methionine [cytosol] + hydrogenphosphate [cytosol]
   Genes: 888818.3.1222_28.peg or 888818.3.1223_27.peg or 888818.3.1232_26.peg or 888818.3.1547_24.peg or 888818.3.1548_23.peg or 888818.3.1549_25.peg or 888818.3.1627_23.peg or 888818.3.738_23.peg

94. mannitol transport via PEP:Pyr PTS (MNLpts)
   D-Mannitol [extracellular space] + Phosphoenolpyruvate [cytosol] → D-Mannitol 1-phosphate [cytosol] + Pyruvate [cytosol]
   Genes: HMPREF9391_RS06270 and unknown genes

95. manganese transport via ABC system (MNabc), EC 3.6.3.35
   ATP [cytosol] + Water [cytosol] + Mn2+ [extracellular space] → ADP [cytosol] + proton [cytosol] + Mn2+ [cytosol] + hydrogenphosphate [cytosol]
   Genes: unknown gene and HMPREF9391_RS00775 and HMPREF9391_RS00780 and HMPREF9391_RS00785

96. manganese transport in via proton symport (MNt2)
   proton [extracellular space] + Mn2+ [extracellular space] → proton [cytosol] + Mn2+ [cytosol]
   Genes: HMPREF9391_RS00970

97. Nicotinic acid transport in via ABC transporter (NACabc)
   ATP [cytosol] + Water [cytosol] + Nicotinate [extracellular space] → ADP [cytosol] + proton [cytosol] + Nicotinate [cytosol] + hydrogenphosphate [cytosol]
   Genes: 888818.3.453.peg

98. Nicotinamide transport by proton symport reversible (NCAMt2r)
   proton [cytosol] + Nicotinamide [cytosol] ⇌ proton [extracellular space] + Nicotinamide [extracellular space]

99. Transport of Ammonium ion (NH4tb), EC 3.2.1.18
   Ammonium [extracellular space] ⇌ Ammonium [cytosol]

100. NMN permease (NMNP)
   NMN [extracellular space] → NMN [cytosol]
   Genes: 888818.3.2040_8.peg or 888818.3.492_8.peg

101. O2 transport in via diffusion (O2t5i)
   O2 [extracellular space] → O2 [cytosol]

102. Lead (Pb+2) ABC transporter (PBt)
   ATP [cytosol] + Water [cytosol] + Lead [cytosol] → ADP [cytosol] + proton [cytosol] + Lead [extracellular space] + hydrogenphosphate [cytosol]
   Genes: HMPREF9391_RS04340 or HMPREF9391_RS01370

103. phosphate transport via ABC system (PIabc), EC 3.6.3.27
   ATP [cytosol] + Water [cytosol] + hydrogenphosphate [extracellular space] → ADP [cytosol] + proton [cytosol] + 2 hydrogenphosphate [cytosol]
   Genes: HMPREF9391_RS07090 and (HMPREF9391_RS07100 or HMPREF9391_RS07095) and HMPREF9391_RS07085 and HMPREF9391_RS07080

104. Pantothenate transport via ECF transporter (PNTOabc)
   ATP [cytosol] + Water [cytosol] + (R)-Pantothenate [extracellular space] → ADP [cytosol] + proton [cytosol] + hydrogenphosphate [cytosol] + (R)-Pantothenate [cytosol]
   Genes: 888818.3.598.peg

105. L-proline transport via ABC system (PROabc)
   ATP [cytosol] + Water [cytosol] + L-proline [extracellular space] → ADP [cytosol] + proton [cytosol] + hydrogenphosphate [cytosol] + L-proline [cytosol]
   Genes: (HMPREF9391_RS01340 or HMPREF9391_RS07300) or HMPREF9391_RS07305

106. Putrescine-ABC transport (PTRCabc), EC 3.6.3.31
   ATP [cytosol] + Water [cytosol] + Putrescine [extracellular space] → ADP [cytosol] + proton [cytosol] + hydrogenphosphate [cytosol] + Putrescine [cytosol]
   Genes: HMPREF9391_RS07565 and HMPREF9391_RS07575 and unknown genes and HMPREF9391_RS07570 and HMPREF9391_RS07560 and unknown gene

107. Pyridoxamine transport via ECF transporter (PYDAMabc)
   ATP [cytosol] + Water [cytosol] + Pyridoxamine [extracellular space] → ADP [cytosol] + proton [cytosol] + hydrogenphosphate [cytosol] + Pyridoxamine [cytosol]

108. Pyridoxine transport via ECF transporter (PYDXNabc)
   ATP [cytosol] + Water [cytosol] + Pyridoxine [extracellular space] → ADP [cytosol] + proton [cytosol] + hydrogenphosphate [cytosol] + Pyridoxine [cytosol]
   Genes: 888818.3.1848_18.peg or 888818.3.403_17.peg

109. Ubiquinone-8 uptake via ABC transporter (Q8abc)
   ATP [cytosol] + Water [cytosol] + Ubiquinone-8 [extracellular space] → ADP [cytosol] + proton [cytosol] + hydrogenphosphate [cytosol] + Ubiquinone-8 [cytosol]

110. riboflavin transport in via proton symport reversible (RIBFLVt2r)
   proton [extracellular space] + Riboflavin [extracellular space] ⇌ proton [cytosol] + Riboflavin [cytosol]
   Genes: HMPREF9391_RS11155

111. Riboflavin Transport (ATP Dependent) (RIBFLVt3)
   ATP [cytosol] + Water [cytosol] + Riboflavin [extracellular space] → ADP [cytosol] + proton [cytosol] + hydrogenphosphate [cytosol] + Riboflavin [cytosol]
   Genes: 888818.3.58.peg

112. salicin transport via PEP:Pyr PTS (SALCpts)
   Phosphoenolpyruvate [cytosol] + Salicin [extracellular space] → Pyruvate [cytosol] + Salicin 6-phosphate [cytosol]
   Genes: HMPREF9391_RS01315 and HMPREF9391_RS01315 and HMPREF9391_RS06270 and HMPREF9391_RS01315 and unknown gene

113. D sorbitol transport via PEPPyr PTS (SBTpts)
   Phosphoenolpyruvate [cytosol] + D-glucitol [extracellular space] → Pyruvate [cytosol] + D-Sorbitol 6-phosphate [cytosol]
   Genes: unknown gene and HMPREF9391_RS03665 and HMPREF9391_RS03660 and HMPREF9391_RS03655 and HMPREF9391_RS06270

114. L-serine reversible transport via proton symport (SERt2r)
   proton [extracellular space] + L-serine [extracellular space] ⇌ proton [cytosol] + L-serine [cytosol]

115. sulfate transport in via proton symport (SO4t2)
   proton [extracellular space] + sulfate [extracellular space] ⇌ proton [cytosol] + sulfate [cytosol]

116. spermidine transport via ABC system (SPMDabc), EC 3.6.3.31
   ATP [cytosol] + Water [cytosol] + Spermidine [extracellular space] → ADP [cytosol] + proton [cytosol] + hydrogenphosphate [cytosol] + Spermidine [cytosol]
   Genes: unknown gene and HMPREF9391_RS07565 and unknown gene and HMPREF9391_RS07575 and unknown gene and HMPREF9391_RS07570 and HMPREF9391_RS07560

117. stachyose transport via ABC system (import) (STYSabc)
   ATP [cytosol] + Water [cytosol] + Stachyose [extracellular space] → ADP [cytosol] + proton [cytosol] + hydrogenphosphate [cytosol] + Stachyose [cytosol]

118. Succinate transport via diffusion (SUCCt)
   Succinate [cytosol] ⇌ Succinate [extracellular space]

119. sucrose transport via PEP:Pyr PTS (SUCpts), EC 2.7.1.69
   Phosphoenolpyruvate [cytosol] + Sucrose [extracellular space] → Pyruvate [cytosol] + Sucrose 6-phosphate [cytosol]
   Genes: HMPREF9391_RS06270 and HMPREF9391_RS04875 and unknown gene and HMPREF9391_RS04875

120. thiamine transport via ABC system (THMabc)
   ATP [cytosol] + Water [cytosol] + Thiamin [extracellular space] → ADP [cytosol] + proton [cytosol] + hydrogenphosphate [cytosol] + Thiamin [cytosol]
   Genes: 888818.3.1753_25.peg or 888818.3.2286_25.peg or 888818.3.2287_23.peg or 888818.3.2288_24.peg

121. L-threonine reversible transport via proton symport (THRt2r)
   proton [extracellular space] + L-threonine [extracellular space] ⇌ proton [cytosol] + L-threonine [cytosol]

122. trehalose transport via PEP:Pyr PTS (TREpts), EC 2.7.1.69
   Phosphoenolpyruvate [cytosol] + Trehalose [extracellular space] → Pyruvate [cytosol] + alpha,alpha-Trehalose 6-phosphate [cytosol]
   Genes: HMPREF9391_RS11065 and HMPREF9391_RS06270 and unknown gene and HMPREF9391_RS11065

123. uracil transport in via proton symport reversible (URAt2r)
   proton [extracellular space] + uracil [extracellular space] ⇌ proton [cytosol] + uracil [cytosol]
   Genes: HMPREF9391_RS09215

124. L-valine transport via ABC system (VALabc)
   ATP [cytosol] + Water [cytosol] + L-valine [extracellular space] → ADP [cytosol] + proton [cytosol] + hydrogenphosphate [cytosol] + L-valine [cytosol]
   Genes: 888818.3.94_22.peg or 888818.3.95_23.peg or 888818.3.96_26.peg or 888818.3.97_25.peg or 888818.3.98_24.peg

125. L-valine reversible transport via proton symport (VALt2r)
   proton [extracellular space] + L-valine [extracellular space] ⇌ proton [cytosol] + L-valine [cytosol]
   Genes: HMPREF9391_RS08185

126. L-Valine Transport in via Sodium Symport (VALt4)
   Sodium [extracellular space] + L-valine [extracellular space] → Sodium [cytosol] + L-valine [cytosol]
   Genes: 888818.3.672_27.peg

127. Major Facilitator(MFS) TCDB:2.A.1.14.6 (r2137)
   Chloride [extracellular space] ⇌ Chloride [cytosol]

128. 7-Aminoclonazepam transport, reversible, hypothetical reaction (t7ACZP)
   7-Aminoclonazepam [extracellular space] ⇌ 7-Aminoclonazepam [cytosol]

129. 7-Amino Nitrozepam transport, reversible, hypothetical reaction (tANZP)
   7-Amino Nitrozepam [extracellular space] ⇌ 7-Amino Nitrozepam [cytosol]

130. Chloramphenicol transport, reversible, hypothetical reaction (tCAP)
   Chloramphenicol [extracellular space] ⇌ Chloramphenicol [cytosol]

131. Clonazepam transport, reversible, hypothetical reaction (tCZP)
   Clonazepam [extracellular space] ⇌ Clonazepam [cytosol]

132. Nitrosochloramphenicol transport, reversible, hypothetical reaction (tNCAP)
   Nitrosochloramphenicol [extracellular space] ⇌ Nitrosochloramphenicol [cytosol]

133. Nitrazepam transport, reversible, hypothetical reaction (tNZP)
   Nitrazepam, Benzalin, Neozepam [extracellular space] ⇌ Nitrazepam, Benzalin, Neozepam [cytosol]

134. Copper transport via ABC system (Cuabc), EC 3.6.3.4
   ATP [cytosol] + Cu2+ [extracellular space] + Water [cytosol] → ADP [cytosol] + Cu2+ [cytosol] + proton [cytosol] + hydrogenphosphate [cytosol]
   Genes: HMPREF9391_RS00140 or DQM63_RS09610 or HMPREF9391_RS01370 or HMPREF9391_RS04340

135. Copper export via ATPase (Cut1), EC 3.6.3, 3.6.3.4
   ATP [cytosol] + Cu2+ [cytosol] + Water [cytosol] → ADP [cytosol] + Cu2+ [extracellular space] + proton [cytosol] + hydrogenphosphate [cytosol]
   Genes: HMPREF9391_RS04340 or HMPREF9391_RS01370 or HMPREF9391_RS00140 or DQM63_RS09610

136. Folate Transport by ABCa11 (FOLABCCte)
   ATP [cytosol] + Folate [cytosol] + Water [cytosol] → ADP [cytosol] + Folate [extracellular space] + proton [cytosol] + hydrogenphosphate [cytosol]
   Genes: 888818.3.2300_26.peg or 888818.3.2301_27.peg or 888818.3.2302_27.peg

137. Folate Transport via Proton Symport (FOLt)
   Folate [extracellular space] + proton [extracellular space] ⇌ Folate [cytosol] + proton [cytosol]

138. magnesium transport via ABC system (MG2abc), EC 3.6.3.2
   ATP [cytosol] + Water [cytosol] + magnesium [extracellular space] → ADP [cytosol] + proton [cytosol] + magnesium [cytosol] + hydrogenphosphate [cytosol]

139. magnesium transport in/out via permease (no H+) (MGt5)
   magnesium [cytosol] ⇌ magnesium [extracellular space]
   Genes: (WP_002917523.1 or mgtE or WP_002918085.1) or (HMPREF9391_RS05980 or HMPREF9391_RS01620)

Genes: HMPREF9391_RS06270, 888818.3.220_55.peg, 888818.3.221_54.peg, 888818.3.222_56.peg, HMPREF9391_RS11710, HMPREF9391_RS05065, HMPREF9391_RS05100, HMPREF9391_RS04760, HMPREF9391_RS05105, HMPREF9391_RS04765, HMPREF9391_RS04750, HMPREF9391_RS04745, HMPREF9391_RS07650, HMPREF9391_RS04740, HMPREF9391_RS05060, HMPREF9391_RS01315, HMPREF9391_RS00170, 888818.3.263_16.peg, HMPREF9391_RS10380, HMPREF9391_RS10370, HMPREF9391_RS10375, HMPREF9391_RS01370, HMPREF9391_RS04340, HMPREF9391_RS02460, HMPREF9391_RS00810, HMPREF9391_RS00865, HMPREF9391_RS00815, HMPREF9391_RS00875, HMPREF9391_RS00805, HMPREF9391_RS00870, HMPREF9391_RS05980, HMPREF9391_RS01620, 888818.3.513_19.peg, HMPREF9391_RS00140, DQM63_RS09610, 888818.3.809_25.peg, 888818.3.810_24.peg, 888818.3.811_23.peg, 888818.3.812_22.peg, HMPREF9391_RS05260, HMPREF9391_RS08260, HMPREF9391_RS08255, 888818.3.2300_26.peg, 888818.3.2301_27.peg, 888818.3.2302_27.peg, HMPREF9391_RS07730, HMPREF9391_RS11330, 888818.3.442_24.peg, HMPREF9391_RS01340, HMPREF9391_RS07300, HMPREF9391_RS07305, HMPREF9391_RS11405, 888818.3.94_22.peg, 888818.3.95_23.peg, 888818.3.96_26.peg, 888818.3.97_25.peg, 888818.3.98_24.peg, HMPREF9391_RS08185, 888818.3.672_27.peg, HMPREF9391_RS11170, HMPREF9391_RS11165, HMPREF9391_RS10840, HMPREF9391_RS10845, 888818.3.1812_25.peg, HMPREF9391_RS08960, HMPREF9391_RS08965, HMPREF9391_RS08955, HMPREF9391_RS01675, HMPREF9391_RS01685, HMPREF9391_RS01680, HMPREF9391_RS01295, HMPREF9391_RS01305, 888818.3.1222_28.peg, 888818.3.1223_27.peg, 888818.3.1232_26.peg, 888818.3.1547_24.peg, 888818.3.1548_23.peg, 888818.3.1549_25.peg, 888818.3.1627_23.peg, 888818.3.738_23.peg, WP_002917523.1, mgtE, WP_002918085.1, HMPREF9391_RS00775, HMPREF9391_RS00780, HMPREF9391_RS00785, HMPREF9391_RS00970, 888818.3.453.peg, 888818.3.2040_8.peg, 888818.3.492_8.peg, HMPREF9391_RS07090, HMPREF9391_RS07100, HMPREF9391_RS07095, HMPREF9391_RS07085, HMPREF9391_RS07080, 888818.3.598.peg, HMPREF9391_RS07565, HMPREF9391_RS07575, HMPREF9391_RS07570, HMPREF9391_RS07560, 888818.3.1848_18.peg, 888818.3.403_17.peg, HMPREF9391_RS11155, 888818.3.58.peg, HMPREF9391_RS03665, HMPREF9391_RS03660, HMPREF9391_RS03655, HMPREF9391_RS04875, 888818.3.1753_25.peg, 888818.3.2286_25.peg, 888818.3.2287_23.peg, 888818.3.2288_24.peg, HMPREF9391_RS11065, HMPREF9391_RS09215, HMPREF9391_RS10775, HMPREF9391_RS00120, HMPREF9391_RS00125, 888818.3.1103.peg